One subsystem of SRR9220611.asm1 (Gibbons-Lab/2021_microbiome_course_data), a genome-scale metabolic model of an organism or community that the file does not name: 141 reactions and 14 genes.
The model file names no subsystems; reactions are grouped by the subsystem or pathway that their identifiers have in BiGG, VMH, KEGG or MetaCyc, so a group may be only a fragment of its pathway.

1. 3R 3 Hydroxypentanoyl CoA reductase
   3-Hydroxypentoyl-CoA + NADP+ → 3 Oxopentanoyl CoA + H+ + NADPH  (cytosol)
   Genes: k141_51_5

2. 3 Oxopentanoyl CoA thiolase
   3 Oxopentanoyl CoA + CoA → Acetyl-CoA + Propanoyl-CoA  (cytosol)
   Genes: k141_51_6

3. Fatty acid synthase  n C80   lumped reaction, EC 2.3.1.85
   Acetyl-CoA + 8 H+ + 3 Malonyl CoA + 6 NADPH → 3 CO2 + 4 CoA + 2 H2O + 6 NADP+ + Octanoate (n-C8:0)  (cytosol)
   Genes: k141_105_35

4. Fatty acid synthase  n C100, EC 2.3.1.85
   3 H+ + Malonyl CoA + 2 NADPH + Octanoate (n-C8:0) → CO2 + CoA + Decanoate (n-C10:0) + H2O + 2 NADP+  (cytosol)
   Genes: k141_105_35

5. Fatty acid synthase  n C120, EC 2.3.1.85
   Decanoate (n-C10:0) + 3 H+ + Malonyl CoA + 2 NADPH → CO2 + CoA + Dodecanoate (n-C12:0) + H2O + 2 NADP+  (cytosol)
   Genes: k141_105_35

6. Fatty acid synthase  n C140, EC 2.3.1.85
   Dodecanoate (n-C12:0) + 3 H+ + Malonyl CoA + 2 NADPH → CO2 + CoA + H2O + 2 NADP+ + Tetradecanoate (n-C14:0)  (cytosol)
   Genes: k141_105_35 or k141_81_65

7. Fatty acid oxidation (tetradecanoate)
   ATP + 7 CoA + 6 FAD + 6 H2O + 6 NAD+ + Tetradecanoate (n-C14:0) → 7 Acetyl-CoA + AMP + 6 FADH2 + 6 H+ + 6 NADH + Diphosphate  (cytosol)
   Genes: k141_105_96 and k141_52_144

8. Fatty acid synthase  n C160, EC 2.3.1.85
   3 H+ + Malonyl CoA + 2 NADPH + Tetradecanoate (n-C14:0) → CO2 + CoA + H2O + Hexadecanoate (n-C16:0) + 2 NADP+  (cytosol)
   Genes: k141_105_35

9. Fatty acid oxidation (n-C16:0)
   ATP + 8 CoA + 7 FAD + 7 H2O + Hexadecanoate (n-C16:0) + 7 NAD+ → 8 Acetyl-CoA + AMP + 7 FADH2 + 7 H+ + 7 NADH + Diphosphate  (cytosol)
   Genes: k141_105_96 and k141_52_144

10. Fatty acid synthase  n C180, EC 2.3.1.85
   3 H+ + Hexadecanoate (n-C16:0) + Malonyl CoA + 2 NADPH → CO2 + CoA + H2O + 2 NADP+ + Octadecanoate (n-C18:0)  (cytosol)
   Genes: k141_105_35

11. Fatty acid oxidation (octadecanoate)
   ATP + 9 CoA + 8 FAD + 8 H2O + 8 NAD+ + Octadecanoate (n-C18:0) → 9 Acetyl-CoA + AMP + 8 FADH2 + 8 H+ + 8 NADH + Diphosphate  (cytosol)
   Genes: k141_105_96 and k141_52_144

12. Fatty acid synthase  n C181
   4 H+ + Hexadecanoate (n-C16:0) + Malonyl CoA + 3 NADPH + O2 → CO2 + CoA + 3 H2O + 3 NADP+ + Octadecenoate (n-C18:1)  (cytosol)
   Genes: k141_105_35

13. FAO10
   ATP + 9 CoA + 7 FAD + 8 H2O + 8 NAD+ + Octadecenoate (n-C18:1) → 9 Acetyl-CoA + AMP + 7 FADH2 + 8 H+ + 8 NADH + Diphosphate  (cytosol)
   Genes: k141_105_96 and k141_52_144

14. Fatty acid synthase  n C161
   4 H+ + Malonyl CoA + 3 NADPH + O2 + Tetradecanoate (n-C14:0) → CO2 + CoA + 3 H2O + Hexadecenoate (n-C16:1) + 3 NADP+  (cytosol)
   Genes: k141_105_35

15. FAO11
   ATP + 8 CoA + 6 FAD + 7 H2O + Hexadecenoate (n-C16:1) + 7 NAD+ → 8 Acetyl-CoA + AMP + 6 FADH2 + 7 H+ + 7 NADH + Diphosphate  (cytosol)
   Genes: k141_105_96 and k141_52_144

16. Long-Chain-Fatty-Acid Coenzyme A Ligase
   ATP + CoA + Dodecanoate (n-C12:0) → AMP + Dodecanoyl-CoA (n-C12:0CoA) + Diphosphate  (cytosol)
   Genes: k141_105_77 or k141_14_43 or k141_29_167

17. Acyl CoA dehydrogenase  acyl CoA dehydrogenase  oleicyl CoA   C181d9
   FAD + Octadecenoyl-CoA (n-C18:1CoA) ⇌ FADH2 + Trans cis octadeca 2 9 dienoyl CoA  (cytosol)
   Genes: k141_76_6

18. 3 hydroxyacyl CoA dehydratase  3 hydroxy  9Z  octadecenyl CoA
   S 3 hydroxy 9Z octadecenyl CoA ⇌ H2O + Trans cis octadeca 2 9 dienoyl CoA  (cytosol)
   Genes: k141_51_5 or k141_79_212

19. 3 hydroxyacyl CoA dehydratase  3 hydroxy  11Z  octadecenyl CoA
   3 hydroxy 11Z octadecenyl CoA ⇌ H2O + Trans cis octadeca 2 11 dienoyl CoA  (cytosol)
   Genes: k141_51_5 or k141_79_212

20. Acyl CoA dehydrogenase  vaccenyl CoA
   FAD + Vaccenyl coenzyme A ⇌ FADH2 + Trans cis octadeca 2 11 dienoyl CoA  (cytosol)
   Genes: k141_76_6

21. 3 hydroxyacyl CoA dehydratase  3 hydroxy  9Z  hexadecenyl CoA
   S 3 hydroxy 9Z hexadecenyl CoA ⇌ H2O + (E)-hexadec-2-enoyl-CoA  (cytosol)
   Genes: k141_51_5 or k141_79_212

22. Acyl CoA dehydrogenase  cis hexadec 9 enoyl CoA
   FAD + Hexadecenoyl-CoA (n-C16:1CoA) ⇌ FADH2 + (E)-hexadec-2-enoyl-CoA  (cytosol)
   Genes: k141_76_6

23. 3 hydroxyacyl CoA dehydratase  3 hydroxy  7Z  tetradecenyl CoA
   S 3 hydroxy 7Z tetradecenyl CoA ⇌ H2O + Trans cis tetradeca 2 7 dienoyl CoA  (cytosol)
   Genes: k141_51_5 or k141_79_212

24. Acyl CoA dehydrogenase  cis tetradec 7 enoyl CoA
   FAD + Tetradecenoyl-CoA (n-C14:1CoA) ⇌ FADH2 + Trans cis tetradeca 2 7 dienoyl CoA  (cytosol)
   Genes: k141_76_6

25. 3 hydroxyacyl CoA dehydratase  3 hydroxy  5Z  dodedecenyl CoA
   S 3 hydroxy 5Z dodedecenyl CoA ⇌ Trans cis dodedeca 2 5 dienoyl CoA + H2O  (cytosol)
   Genes: k141_51_5 or k141_79_212

26. Acyl CoA dehydrogenase  cis dodedec 5 enoyl CoA  C121d5
   Cis dodedec 5 enoyl CoA + FAD + H+ ⇌ Trans cis dodedeca 2 5 dienoyl CoA + FADH2  (cytosol)
   Genes: k141_76_6

27. 3 hydroxyacyl CoA dehydratase  3 hydroxy  7Z  hexadecenyl CoA
   S 3 hydroxy 7Z hexadecenyl CoA ⇌ H2O + Trans cis hexadeca 2 7 dienoyl CoA  (cytosol)
   Genes: k141_51_5 or k141_79_212

28. Acyl CoA dehydrogenase  cis hexadec 7 enoyl CoA
   FAD + Cis hexadec 7 enoyl CoA ⇌ FADH2 + Trans cis hexadeca 2 7 dienoyl CoA  (cytosol)
   Genes: k141_76_6

29. 3 hydroxyacyl CoA dehydratase  3 hydroxy  5Z  tetradecenyl CoA
   3-hydroxy-(5Z)-dodecenoyl-CoA ⇌ H2O + Trans cis tetradeca 2 5 dienoyl CoA  (cytosol)
   Genes: k141_51_5 or k141_79_212

30. Acyl CoA dehydrogenase  cis tetradec 5 enoyl CoA
   FAD + Cis tetradec 5 enoyl CoATetradecenoyl CoA n C141d5CoA ⇌ FADH2 + Trans cis tetradeca 2 5 dienoyl CoA  (cytosol)
   Genes: k141_76_6

31. 3 hydroxyacyl CoA dehydratase  3 hydroxy  6Z  octadecenyl CoA
   S 3 hydroxy 6Z octadecenyl CoA ⇌ H2O + Trans cis octadeca 2 6 dienoyl CoA  (cytosol)
   Genes: k141_51_5 or k141_79_212

32. Acyl CoA dehydrogenase  petroselenyl CoA
   FAD + Petroselenic coenzyme A + 2 H+ ⇌ FADH2 + Trans cis octadeca 2 6 dienoyl CoA  (cytosol)
   Genes: k141_76_6

33. 3 hydroxyacyl CoA dehydratase  3 hydroxy  4Z  hexadecenyl CoA
   S 3 hydroxy 4Z hexadecenyl CoA ⇌ H2O + Trans cis hexadeca 2 4 dienoyl CoA  (cytosol)
   Genes: k141_51_5 or k141_79_212

34. Acyl CoA dehydrogenase  cis hexadec 4 enoyl CoA
   FAD + Cis hexadec 4 enoyl CoA + H+ ⇌ FADH2 + Trans cis hexadeca 2 4 dienoyl CoA  (cytosol)
   Genes: k141_76_6

35. 3 hydroxyacyl CoA dehydratase  3 hydroxy  9Z 12Z  octadec dienyl CoA
   S 3 hydroxy 9Z 12Z octadecedienyl CoA ⇌ H2O + Trans cis cis octadeca 2 9 12 trienoyl CoA  (cytosol)
   Genes: k141_51_5 or k141_79_212

36. Acyl CoA dehydrogenase  linoleic coenzyme A
   FAD + Linoleic coenzyme A ⇌ FADH2 + Trans cis cis octadeca 2 9 12 trienoyl CoA + 2 H+  (cytosol)
   Genes: k141_76_6

37. 3 hydroxyacyl CoA dehydratase  3 hydroxy  7Z 10Z  hexadec dienyl CoA
   3-hydroxy-(7Z,10Z)-hexadecadienoyl-CoA ⇌ H2O + Trans cis cis hexadeca 2 7 10 trienoyl CoA  (cytosol)
   Genes: k141_51_5 or k141_79_212

38. Acyl CoA dehydrogenase  cis cis hexadec 7 10 dienoyl CoA
   FAD + Cis cis hexadec 7 10 dienoyl CoA ⇌ FADH2 + Trans cis cis hexadeca 2 7 10 trienoyl CoA  (cytosol)
   Genes: k141_76_6

39. 3 hydroxyacyl CoA dehydratase  3 hydroxy  5Z 8Z  tetradec dienyl CoA
   S 3 hydroxy 5Z 8Z tetradecedienyl CoA ⇌ H2O + Trans cis cis tetradec 2 5 8 trienoyl CoA  (cytosol)
   Genes: k141_51_5 or k141_79_212

40. Acyl CoA dehydrogenase  cis cis tetradec 5 8 dienoyl CoA
   FAD + Cis cis tetradec 5 8 dienoyl CoA ⇌ FADH2 + Trans cis cis tetradec 2 5 8 trienoyl CoA  (cytosol)
   Genes: k141_76_6

41. 3 hydroxyacyl CoA dehydratase  3 hydroxy  6Z  dodedecenyl CoA
   S 3 hydroxy 6Z dodedecenyl CoA ⇌ Trans cis dodedec 2 6 dienoyl CoA + H2O  (cytosol)
   Genes: k141_51_5 or k141_79_212

42. 3 hydroxyacyl CoA dehydratase  3 hydroxy  4Z  decenyl CoA
   3 Hydroxy 4Z decenoyl CoA ⇌ 2 trans 4 cis decadienoyl CoA + H2O  (cytosol)
   Genes: k141_51_5 or k141_79_212

43. 2 4 dienoyl CoA reductase
   2 trans 4 cis decadienoyl CoA + H+ + NADPH → Trans-Dec-2-enoyl-CoA + NADP+  (cytosol)
   Genes: k141_71_46

44. Acyl CoA dehydrogenase  4 cis decenoyl CoA
   4 cis decenoyl CoA + FAD + 2 H+ ⇌ 2 trans 4 cis decadienoyl CoA + FADH2  (cytosol)
   Genes: k141_76_6

45. Fatty acid  CoA ligase  tetradecenoate, EC 6.2.1.3
   ATP + CoA + Tetradecenoate (n-C14:1) → AMP + Diphosphate + Tetradecenoyl-CoA (n-C14:1CoA)  (cytosol)
   Genes: k141_105_77 or k141_14_43 or k141_29_167

46. Fatty acid CoA ligase  octadecenoate transport via vectoral Co A coupling
   ATP [cytosol] + CoA [cytosol] + H+ [periplasm] + Vaccenic acid [periplasm] → AMP [cytosol] + H+ [cytosol] + Diphosphate [cytosol] + Vaccenyl coenzyme A [cytosol]
   Genes: k141_29_167

47. Palmitoyl Coenzyme A Hydrolase
   H2O + Vaccenyl coenzyme A → CoA + H+ + Vaccenic acid  (cytosol)
   Genes: k141_108_42

48. Fatty acid CoA ligase  petroselenic acid transport via vectoral Co A coupling
   ATP [cytosol] + CoA [cytosol] + H+ [periplasm] + Petroselaidic acid [periplasm] → AMP [cytosol] + H+ [cytosol] + Diphosphate [cytosol] + Petroselenic coenzyme A [cytosol]
   Genes: k141_29_167

49. Fatty acid CoA ligase  linoleic acid transport via vectoral Co A coupling
   ATP [cytosol] + CoA [cytosol] + H+ [periplasm] + Linoleic acid (all cis C18:2) n-6 [periplasm] → AMP [cytosol] + H+ [cytosol] + Linoleic coenzyme A [cytosol] + Diphosphate [cytosol]
   Genes: k141_29_167

50. Linoleoyl-CoA hydrolase (18:2(9Z,12Z)), EC 3.1.2.2
   H2O + Linoleic coenzyme A → CoA + H+ + Linoleic acid (all cis C18:2) n-6  (cytosol)
   Genes: k141_108_42

51. Fatty acid  CoA ligase  hexanoate
   ATP + CoA + Hexanoate (n-C6:0) → AMP + Hexanoyl-CoA (n-C6:0CoA) + Diphosphate  (cytosol)
   Genes: k141_29_167

52. Fatty acid  CoA ligase  heptanoate transport via vectoral Co A coupling
   ATP [cytosol] + CoA [cytosol] + H+ [periplasm] + Heptanoate [periplasm] → AMP [cytosol] + H+ [cytosol] + Heptanoyl-COA [cytosol] + Diphosphate [cytosol]
   Genes: k141_29_167

53. Acyl CoA dehydrogenase  heptanoyl CoA
   FAD + Heptanoyl-COA + 2 H+ ⇌ FADH2 + Hep 2 enoyl CoA  (cytosol)
   Genes: k141_76_6

54. 3 hydroxyacyl CoA dehydratase  3 hydroxyheptanoyl CoA
   H2O + Hep 2 enoyl CoA ⇌ 3 Hydroxyheptanoyl CoA  (cytosol)
   Genes: k141_51_5 or k141_79_212

55. 3 hydroxyacyl CoA dehydrogenase   3 oxoheptaryl CoA
   3 Hydroxyheptanoyl CoA + NAD+ → 3 oxoheptanoyl CoA + H+ + NADH  (cytosol)
   Genes: k141_51_5

56. Acetyl CoA C acyltransferase  3 oxoheptaryl CoA
   3 oxoheptanoyl CoA + CoA → Acetyl-CoA + Pentanoyl-CoA  (cytosol)
   Genes: k141_51_6 or k141_59_28

57. Fatty acid CoA thioesterase  pentanoate
   H2O + Pentanoyl-CoA → CoA + H+ + Pentanoate  (cytosol)
   Genes: k141_108_42

58. Fatty acid  CoA ligase  pentanoate
   ATP + CoA + Pentanoate → AMP + Diphosphate + Pentanoyl-CoA  (cytosol)
   Genes: k141_29_167

59. Fatty acid CoA thioesterase  heptanoate
   H2O + Heptanoyl-COA → CoA + H+ + Heptanoate  (cytosol)
   Genes: k141_108_42

60. Acyl-CoA synthetase (7:0)
   ATP + CoA + Heptanoate → AMP + Heptanoyl-COA + Diphosphate  (cytosol)
   Genes: k141_29_167

61. Fatty acid  CoA ligase  nonanoic acid transport via vectoral Co A coupling
   ATP [cytosol] + CoA [cytosol] + H+ [periplasm] + Nonanoate [periplasm] → AMP [cytosol] + H+ [cytosol] + Nonanoyl CoA [cytosol] + Diphosphate [cytosol]
   Genes: k141_29_167

62. Acyl CoA dehydrogenase  nonanoyl CoA
   FAD + Nonanoyl CoA ⇌ FADH2 + Nona 2 enoyl CoA + 2 H+  (cytosol)
   Genes: k141_76_6

63. 3 hydroxyacyl CoA dehydratase  3 hydroxynonanoyl CoA
   H2O + Nona 2 enoyl CoA ⇌ 3 Hydroxynonanoyl CoA  (cytosol)
   Genes: k141_51_5 or k141_79_212

64. 3 hydroxyacyl CoA dehydrogenase  3 oxononaryl CoA
   3 Hydroxynonanoyl CoA + NAD+ → 3 Oxononanoyl CoA + H+ + NADH  (cytosol)
   Genes: k141_51_5

65. Acetyl CoA C acyltransferase  3 oxononaryl CoA
   3 Oxononanoyl CoA + CoA → Acetyl-CoA + Heptanoyl-COA  (cytosol)
   Genes: k141_51_6 or k141_59_28

66. Fatty acid CoA thioesterase  nonanoate
   H2O + Nonanoyl CoA → CoA + H+ + Nonanoate  (cytosol)
   Genes: k141_108_42

67. Fatty acid  CoA ligase  nonanoic acid
   ATP + CoA + Nonanoate → AMP + Nonanoyl CoA + Diphosphate  (cytosol)
   Genes: k141_29_167

68. Fatty acid  CoA ligase  Phenyl decanoate transport via vectoral Co A coupling
   ATP [cytosol] + CoA [cytosol] + H+ [periplasm] + 10 Phenyldecanoic acid [periplasm] → AMP [cytosol] + H+ [cytosol] + Phenyl Decanoyl CoA Phe C100CoA [cytosol] + Diphosphate [cytosol]
   Genes: k141_29_167

69. Acyl CoA dehydrogenase  Phenyldecanoyl CoA
   FAD + Phenyl Decanoyl CoA Phe C100CoA + 2 H+ ⇌ FADH2 + Phenyl deca 2 enoyl CoA  (cytosol)
   Genes: k141_76_6

70. 3 hydroxyacyl CoA dehydratase  3 hydroxyphenyldecanoyl CoA
   H2O + Phenyl deca 2 enoyl CoA ⇌ 3 Hydroxyphenyldecanoyl CoA  (cytosol)
   Genes: k141_51_5 or k141_79_212

71. 3 hydroxyacyl CoA dehydrogenase  3 oxophenydecanoyl CoA
   3 Hydroxyphenyldecanoyl CoA + NAD+ → 3 Oxophenyldecanoyl CoA + H+ + NADH  (cytosol)
   Genes: k141_51_5

72. Acetyl CoA C acyltransferase  3 oxophenyldecanoyl CoA
   3 Oxophenyldecanoyl CoA + CoA → Acetyl-CoA + Phenyl Octanoyl CoA Phe C80CoA  (cytosol)
   Genes: k141_51_6

73. Acyl CoA dehydrogenase  Phenyloctanoyl CoA
   FAD + Phenyl Octanoyl CoA Phe C80CoA + 2 H+ ⇌ FADH2 + Phenyl octa 2 enoyl CoA  (cytosol)
   Genes: k141_76_6

74. 3 hydroxyacyl CoA dehydratase  3 hydroxyphenyloctanoyl CoA
   H2O + Phenyl octa 2 enoyl CoA ⇌ 3 Hydroxyphenyloctanoyl CoA  (cytosol)
   Genes: k141_51_5 or k141_79_212

75. 3 hydroxyacyl CoA dehydrogenase  3 oxophenyoctanoyl CoA
   3 Hydroxyphenyloctanoyl CoA + NAD+ → 3 Oxophenyloctanoyl CoA + H+ + NADH  (cytosol)
   Genes: k141_51_5

76. Acetyl CoA C acyltransferase  3 oxophenyloctanoyl CoA
   3 Oxophenyloctanoyl CoA + CoA → Acetyl-CoA + Phenyl Hexanoyl CoA Phe C160CoA  (cytosol)
   Genes: k141_51_6

77. Acyl CoA dehydrogenase  Phenylhexanoyl CoA
   FAD + Phenyl Hexanoyl CoA Phe C160CoA + 2 H+ ⇌ FADH2 + Phenyl hexa 2 enoyl CoA  (cytosol)
   Genes: k141_76_6

78. 3 hydroxyacyl CoA dehydratase  3 hydroxyphenylhexanoyl CoA
   H2O + Phenyl hexa 2 enoyl CoA ⇌ 3 Hydroxyphenylhexanoyl CoA  (cytosol)
   Genes: k141_51_5 or k141_79_212

79. 3 hydroxyacyl CoA dehydrogenase  3 oxophenyhexanoyl CoA
   3 Hydroxyphenylhexanoyl CoA + NAD+ → 3 Oxophenylhexanoyl CoA + H+ + NADH  (cytosol)
   Genes: k141_51_5

80. Acetyl CoA C acyltransferase  3 oxophenylhexanoyl CoA
   3 Oxophenylhexanoyl CoA + CoA → Acetyl-CoA + 4 Phenyl butyryl CoA Phe C4CoA  (cytosol)
   Genes: k141_51_6

81. Acyl CoA dehydrogenase  Phenylbutyryl CoA
   FAD + 4 Phenyl butyryl CoA Phe C4CoA + 2 H+ ⇌ FADH2 + 4 Phenyl but 2 enoyl CoA  (cytosol)
   Genes: k141_76_6

82. 3 hydroxyacyl CoA dehydratase  3 hydroxyphenylbutyryl CoA
   H2O + 4 Phenyl but 2 enoyl CoA ⇌ 3 Hydroxyphenylbutanoyl CoA  (cytosol)
   Genes: k141_51_5 or k141_79_212

83. 3 hydroxyacyl CoA dehydrogenase  3 oxophenybutyryl CoA
   3 Hydroxyphenylbutanoyl CoA + NAD+ → 3 Oxophenylbutanoyl CoA + H+ + NADH  (cytosol)
   Genes: k141_51_5

84. Acetyl CoA C acyltransferase  3 oxophenylbutyryl CoA
   3 Oxophenylbutanoyl CoA + CoA → Acetyl-CoA + Phenylacetyl-CoA  (cytosol)
   Genes: k141_51_6

85. Fatty acid  CoA ligase  Phenyl pentanoate transport via vectoral Co A coupling
   ATP [cytosol] + CoA [cytosol] + H+ [periplasm] + 5 phenylvaleric acid [periplasm] → AMP [cytosol] + H+ [cytosol] + Diphosphate [cytosol] + Phenyl Pentanoyl CoA Phe C50CoA [cytosol]
   Genes: k141_29_167

86. Acyl CoA dehydrogenase  Phenylpentanoyl CoA
   FAD + Phenyl Pentanoyl CoA Phe C50CoA + 2 H+ ⇌ FADH2 + Phenyl pent 2 enoyl CoA  (cytosol)
   Genes: k141_76_6

87. 3 hydroxyacyl CoA dehydratase  3 hydroxyphenylpentanoyl CoA
   H2O + Phenyl pent 2 enoyl CoA ⇌ 3 Hydroxyphenylpentanoyl CoA  (cytosol)
   Genes: k141_51_5 or k141_79_212

88. 3 hydroxyacyl CoA dehydrogenase  3 oxophenypentanoyl CoA
   3 Hydroxyphenylpentanoyl CoA + NAD+ → 3 Oxophenylpentanoyl CoA + H+ + NADH  (cytosol)
   Genes: k141_51_5

89. Acetyl CoA C acyltransferase  3 oxophenylpentaoyl CoA
   3 Oxophenylpentanoyl CoA + CoA → Acetyl-CoA + 3 Phenyl propionyl CoA Phe C30 CoA  (cytosol)
   Genes: k141_51_6

90. Acyl CoA dehydrogenase  Phenylpropionyl CoA
   FAD + 3 Phenyl propionyl CoA Phe C30 CoA + 2 H+ ⇌ Cinnamoyl CoA + FADH2  (cytosol)
   Genes: k141_76_6

91. Cinnamoyl CoA Hydrolase
   Cinnamoyl CoA + H2O → Trans-Cinnamate + CoA + H+  (cytosol)

92. Fatty acid  CoA ligase  Phenyl hexanoate transport via vectoral Co A coupling
   ATP [cytosol] + CoA [cytosol] + H+ [periplasm] + 6 Phenylhexanoic acid [periplasm] → AMP [cytosol] + H+ [cytosol] + Phenyl Hexanoyl CoA Phe C160CoA [cytosol] + Diphosphate [cytosol]
   Genes: k141_29_167

93. Fatty acid  CoA ligase  Phenyl heptanoate transport via vectoral Co A coupling
   ATP [cytosol] + CoA [cytosol] + H+ [periplasm] + 7 Phenylheptanoic acid [periplasm] → AMP [cytosol] + H+ [cytosol] + Phenyl Heptanoyl CoA Phe C70CoA [cytosol] + Diphosphate [cytosol]
   Genes: k141_29_167

94. Acyl CoA dehydrogenase  Phenylheptanoyl CoA
   FAD + Phenyl Heptanoyl CoA Phe C70CoA + 2 H+ ⇌ FADH2 + Phenyl hepta 2 enoyl CoA  (cytosol)
   Genes: k141_76_6

95. 3 hydroxyacyl CoA dehydratase  3 hydroxyphenylheptanoyl CoA
   H2O + Phenyl hepta 2 enoyl CoA ⇌ 3 Hydroxyphenylheptanoyl CoA  (cytosol)
   Genes: k141_51_5 or k141_79_212

96. 3 hydroxyacyl CoA dehydrogenase  3 oxophenyheptanoyl CoA
   3 Hydroxyphenylheptanoyl CoA + NAD+ → 3 Oxophenylheptanoyl CoA + H+ + NADH  (cytosol)
   Genes: k141_51_5

97. Acetyl CoA C acyltransferase  3 oxophenylheptanoyl CoA
   3 Oxophenylheptanoyl CoA + CoA → Acetyl-CoA + Phenyl Pentanoyl CoA Phe C50CoA  (cytosol)
   Genes: k141_51_6

98. Fatty acid  CoA ligase  Phenyl octanoate transport via vectoral Co A coupling
   ATP [cytosol] + CoA [cytosol] + H+ [periplasm] + 8 Phenyloctanoic acid [periplasm] → AMP [cytosol] + H+ [cytosol] + Phenyl Octanoyl CoA Phe C80CoA [cytosol] + Diphosphate [cytosol]
   Genes: k141_29_167

99. Fatty acid  CoA ligase  Phenyl nonanoate transport via vectoral Co A coupling
   ATP [cytosol] + CoA [cytosol] + H+ [periplasm] + 9 Phenylnonanoic acid [periplasm] → AMP [cytosol] + H+ [cytosol] + Phenyl nonanoyl CoA Phe C90CoA [cytosol] + Diphosphate [cytosol]
   Genes: k141_29_167

100. Acyl CoA dehydrogenase  Phenylnonanoyl CoA
   FAD + Phenyl nonanoyl CoA Phe C90CoA + 2 H+ ⇌ FADH2 + Phenyl nona 2 enoyl CoA  (cytosol)
   Genes: k141_76_6

101. 3 hydroxyacyl CoA dehydratase  3 hydroxyphenylnonanoyl CoA
   H2O + Phenyl nona 2 enoyl CoA ⇌ 3 Hydroxyphenylnonanoyl CoA  (cytosol)
   Genes: k141_51_5 or k141_79_212

102. 3 hydroxyacyl CoA dehydrogenase  3 oxophenynonanoyl CoA
   3 Hydroxyphenylnonanoyl CoA + NAD+ → 3 Oxophenylnonanoyl CoA + H+ + NADH  (cytosol)
   Genes: k141_51_5

103. Acetyl CoA C acyltransferase  3 oxophenylnonanoyl CoA
   3 Oxophenylnonanoyl CoA + CoA → Acetyl-CoA + Phenyl Heptanoyl CoA Phe C70CoA  (cytosol)
   Genes: k141_51_6

104. Fatty acid  CoA ligase  6 acetylthiohexanoate transport via vectoral Co A coupling
   6 acetylthiohexanoic acid [periplasm] + ATP [cytosol] + CoA [cytosol] + H+ [periplasm] → 6 Acetylthiohexanoyl CoA [cytosol] + AMP [cytosol] + H+ [cytosol] + Diphosphate [cytosol]
   Genes: k141_29_167

105. Acyl CoA dehydrogenase  6 acetylthiohexanoyl CoA
   6 Acetylthiohexanoyl CoA + FAD + 2 H+ ⇌ 6 acetylthiohex 2 enoyl CoA + FADH2  (cytosol)
   Genes: k141_76_6

106. 3 hydroxyacyl CoA dehydratase  3 hydroxy 6 acetylthiohexanoyl CoA
   6 acetylthiohex 2 enoyl CoA + H2O ⇌ 3 Hydroxy 6 acetylthiohexanoyl CoA  (cytosol)
   Genes: k141_51_5 or k141_79_212

107. 3 hydroxyacyl CoA dehydrogenase  3 oxo 6acetylthiohexanoyl CoA
   3 Hydroxy 6 acetylthiohexanoyl CoA + NAD+ → 3 Oxo 6 acetylthiohexanoyl CoA + H+ + NADH  (cytosol)
   Genes: k141_51_5

108. Acetyl CoA C acyltransferase  3 oxo 6 acetylthiohexanoyl CoA
   3 Oxo 6 acetylthiohexanoyl CoA + CoA → 4 Acetylthiobutanoyl CoA + Acetyl-CoA  (cytosol)
   Genes: k141_51_6 or k141_59_28

109. Acyl CoA dehydrogenase  4 acetylthiobutanoyl CoA
   4 Acetylthiobutanoyl CoA + FAD + 2 H+ ⇌ 4 acetylthiobut 2 enoyl CoA + FADH2  (cytosol)
   Genes: k141_76_6

110. 3 hydroxyacyl CoA dehydratase  3 hydroxy 4 acetylthiobutanoyl CoA
   4 acetylthiobut 2 enoyl CoA + H2O ⇌ 3 Hydroxy 4 acetylthiobutanyl CoA  (cytosol)
   Genes: k141_51_5 or k141_79_212

111. 3 hydroxyacyl CoA dehydrogenase  3 oxo  11Z  octadecenyl CoA
   3 hydroxy 11Z octadecenyl CoA + NAD+ → 3 oxo 11Z octadecenyl CoA + H+ + NADH  (cytosol)
   Genes: k141_51_5

112. Acetyl CoA C acyltransferase  cis hexadec 9 enoyl CoA
   3 oxo 11Z octadecenyl CoA + CoA → Acetyl-CoA + Hexadecenoyl-CoA (n-C16:1CoA)  (cytosol)
   Genes: k141_51_6 or k141_59_28

113. 3 hydroxyacyl CoA dehydrogenase  3 oxo  9Z  hexadecenyl CoA
   S 3 hydroxy 9Z hexadecenyl CoA + NAD+ → 3 oxo 9Z hexadecenyl CoA + H+ + NADH  (cytosol)
   Genes: k141_51_5

114. Acetyl CoA C acyltransferase  cis tetradec 7 enoyl CoA
   3 oxo 9Z hexadecenyl CoA + CoA → Acetyl-CoA + Tetradecenoyl-CoA (n-C14:1CoA)  (cytosol)
   Genes: k141_51_6 or k141_59_28

115. 3 hydroxyacyl CoA dehydrogenase  3 oxo  7Z  tetradecenyl CoA
   S 3 hydroxy 7Z tetradecenyl CoA + NAD+ → 3 oxo 7Z tetradecenyl CoA + H+ + NADH  (cytosol)
   Genes: k141_51_5

116. Acetyl CoA C acyltransferase  cis dodedec 5 enoyl CoA  C121d5
   3 oxo 7Z tetradecenyl CoA + CoA → Acetyl-CoA + Cis dodedec 5 enoyl CoA  (cytosol)
   Genes: k141_51_6 or k141_59_28

117. 3 hydroxyacyl CoA dehydrogenase  3 oxo  5Z  dodedecenyl CoA
   S 3 hydroxy 5Z dodedecenyl CoA + NAD+ → 3 oxo 5Z dodedecenyl CoA + H+ + NADH  (cytosol)
   Genes: k141_51_5

118. Acetyl CoA C acyltransferase  cis dec 3 enoyl CoA  C101d3
   3 oxo 5Z dodedecenyl CoA + CoA → Acetyl-CoA + 1-decanoyl-CoA  (cytosol)
   Genes: k141_51_6 or k141_59_28

119. Decenyl coa cis trans isomerization  cis dec 3 enoyl CoA
   1-decanoyl-CoA → Trans-Dec-2-enoyl-CoA + H+  (cytosol)
   Genes: k141_51_5

120. 3 hydroxyacyl CoA dehydrogenase  3 oxo  9Z  octadecenyl CoA
   S 3 hydroxy 9Z octadecenyl CoA + NAD+ → 3 oxo 9Z octadecenyl CoA + H+ + NADH  (cytosol)
   Genes: k141_51_5

121. Acetyl CoA C acyltransferase  cis hexadec 7 enoyl CoA
   3 oxo 9Z octadecenyl CoA + CoA → Acetyl-CoA + Cis hexadec 7 enoyl CoA  (cytosol)
   Genes: k141_51_6 or k141_59_28

122. 3 hydroxyacyl CoA dehydrogenase  3 oxo  7Z  hexadecenyl CoA
   S 3 hydroxy 7Z hexadecenyl CoA + NAD+ → 3 oxo 7Z hexadecenyl CoA + H+ + NADH  (cytosol)
   Genes: k141_51_5

123. Acetyl CoA C acyltransferase  cis tetradec 5 enoyl CoA
   3 oxo 7Z hexadecenyl CoA + CoA → Acetyl-CoA + Cis tetradec 5 enoyl CoATetradecenoyl CoA n C141d5CoA  (cytosol)
   Genes: k141_51_6 or k141_59_28

124. 3 hydroxyacyl CoA dehydrogenase  3 oxo  5Z  tetradecenyl CoA
   3-hydroxy-(5Z)-dodecenoyl-CoA + NAD+ → 3 oxo 5Z tetradecenyl CoA + H+ + NADH  (cytosol)
   Genes: k141_51_5

125. Acetyl CoA C acyltransferase  cis dodedec 3 enoyl CoA  C121d3
   3 oxo 5Z tetradecenyl CoA + CoA → Acetyl-CoA + Cis dodedec 3 enoyl CoAdodedecenoyl CoA n C121d3CoA  (cytosol)
   Genes: k141_51_6 or k141_59_28

126. Dodecenyl coa cis trans isomerization  cis dodec 3 enoyl CoA
   Cis dodedec 3 enoyl CoAdodedecenoyl CoA n C121d3CoA → Trans-Dodec-2-enoyl-CoA  (cytosol)
   Genes: k141_51_5

127. 3 hydroxyacyl CoA dehydrogenase  3 oxo  6Z  octadecenyl CoA
   S 3 hydroxy 6Z octadecenyl CoA + NAD+ → 3 oxo 6Z octadecenyl CoA + H+ + NADH  (cytosol)
   Genes: k141_51_5

128. Acetyl CoA C acyltransferase  cis hexadec 4 enoyl CoA
   3 oxo 6Z octadecenyl CoA + CoA → Acetyl-CoA + Cis hexadec 4 enoyl CoA  (cytosol)
   Genes: k141_51_6 or k141_59_28

129. 3 hydroxyacyl CoA dehydrogenase  3 oxo  4Z  hexadecenyl CoA
   S 3 hydroxy 4Z hexadecenyl CoA + NAD+ → 3 oxo 4Z hexadecenyl CoA + H+ + NADH  (cytosol)
   Genes: k141_51_5

130. Acetyl CoA C acyltransferase  cis tetradec 2 enoyl CoA
   3 oxo 4Z hexadecenyl CoA + CoA → Acetyl-CoA + Cis tetradec 2 enoyl CoATetradecenoyl CoA n C141 2Z CoA  (cytosol)
   Genes: k141_51_6 or k141_59_28

131. Cis trans enoyl CoA isomerase  cis tetradec 2 enoyl CoA
   Cis tetradec 2 enoyl CoATetradecenoyl CoA n C141 2Z CoA ⇌ Trans-Tetradec-2-enoyl-CoA  (cytosol)

132. 3 hydroxyacyl CoA dehydrogenase  3 oxo  9Z 12Z  octadec dienyl CoA
   S 3 hydroxy 9Z 12Z octadecedienyl CoA + NAD+ → 3 oxo 9Z 12Z octadec dienyl CoA + H+ + NADH  (cytosol)
   Genes: k141_51_5

133. Acetyl CoA C acyltransferase  cis cis hexadec 7 10 dienoyl CoA
   3 oxo 9Z 12Z octadec dienyl CoA + CoA → Acetyl-CoA + Cis cis hexadec 7 10 dienoyl CoA  (cytosol)
   Genes: k141_51_6 or k141_59_28

134. 3 hydroxyacyl CoA dehydrogenase  3 oxo  7Z 10Z  hexadec dienyl CoA
   3-hydroxy-(7Z,10Z)-hexadecadienoyl-CoA + NAD+ → 3-oxo-(7Z,10Z)-hexadecadienoyl-CoA + H+ + NADH  (cytosol)
   Genes: k141_51_5

135. Acetyl CoA C acyltransferase  cis cis tetradec 5 8 dienoyl CoA
   3-oxo-(7Z,10Z)-hexadecadienoyl-CoA + CoA → Acetyl-CoA + Cis cis tetradec 5 8 dienoyl CoA  (cytosol)
   Genes: k141_51_6 or k141_59_28

136. 3 hydroxyacyl CoA dehydrogenase  3 oxo  5Z 8Z  tetradec dienyl CoA
   S 3 hydroxy 5Z 8Z tetradecedienyl CoA + NAD+ → 3 oxo 5Z 8Z tetradec dienyl CoA + H+ + NADH  (cytosol)
   Genes: k141_51_5

137. Acetyl CoA C acyltransferase  cis cis dodedec 3 6 dienoyl CoA
   3 oxo 5Z 8Z tetradec dienyl CoA + CoA → Acetyl-CoA + Cis cis dodedec 3 6 dienoyl CoA  (cytosol)
   Genes: k141_51_6 or k141_59_28

138. Cis trans isomerization  cis trans isomerization  3Z 6Z dodec dienoyl CoA
   Cis cis dodedec 3 6 dienoyl CoA → Trans cis dodedec 2 6 dienoyl CoA  (cytosol)
   Genes: k141_51_5

139. 3 hydroxyacyl CoA dehydrogenase  3 oxo  6Z  dodedecenyl CoA
   S 3 hydroxy 6Z dodedecenyl CoA + NAD+ → 3 oxo 6Z dodedecenyl CoA + H+ + NADH  (cytosol)
   Genes: k141_51_5

140. Acetyl CoA C acyltransferase  4 cis decenoyl CoA
   3 oxo 6Z dodedecenyl CoA + CoA → Acetyl-CoA + 4 cis decenoyl CoA  (cytosol)
   Genes: k141_51_6 or k141_59_28

141. 3 hydroxyacyl CoA dehydrogenase  3 oxo  4Z  decenyl CoA
   3 Hydroxy 4Z decenoyl CoA + NAD+ → 3 oxo 4Z decenoyl CoA + H+ + NADH  (cytosol)
   Genes: k141_51_5

Genes: k141_51_5, k141_71_46, k141_76_6, k141_79_212, k141_108_42, k141_105_77, k141_14_43, k141_29_167, k141_105_96, k141_52_144, k141_105_35, k141_81_65, k141_51_6, k141_59_28

Subsystem: Fatty Acid Metabolism